guanosine deoxyribonucleotides de novo biosynthesis I in Nostoc punctiforme
Subsystem of Nostoc-punctiforme (paromita98/RECONSTRUCTION-OF-GENOME-SCALE-METABOLIC-MODEL), a genome-scale metabolic model of Nostoc punctiforme. It holds 12 reactions.

- ATP + 2'-Deoxy-5-hydroxymethylcytidine-5'-diphosphate <-> ADP + 2'-Deoxy-5-hydroxymethylcytidine-5'-triphosphate in the cytosol. ATP:2'-deoxy-5-hydroxymethylcytidine-5'-diphosphate phosphotransferase (EC 2.7.4.6), no gene assigned. KEGG R00139; MetaNetX MNXR106405.
- ATP + UDP <-> ADP + UTP in the cytosol. ATP:UDP phosphotransferase (EC 2.7.4.6), no gene assigned. KEGG R00156; MetaNetX MNXR101935.
- ATP + GDP <-> ADP + GTP in the cytosol. ATP:GDP phosphotransferase (EC 2.7.4.6), no gene assigned. KEGG R00330; MetaNetX MNXR96119.
- ATP + NDP <-> ADP + NTP in the cytosol. ATP:nucleoside-diphosphate phosphotransferase (EC 2.7.4.6), no gene assigned. KEGG R00331; MetaNetX MNXR106478.
- ATP + CDP <-> ADP + CTP in the cytosol. ATP:CDP phosphotransferase (EC 2.7.4.6), no gene assigned. KEGG R00570; MetaNetX MNXR101936.
- ATP + IDP <-> ADP + ITP in the cytosol. ATP:IDP phosphotransferase (EC 2.7.4.6), no gene assigned. KEGG R00722; MetaNetX MNXR101941.
- ATP + dADP <-> ADP + dATP in the cytosol. ATP:dADP phosphotransferase (EC 2.7.4.6), no gene assigned. KEGG R01137; MetaNetX MNXR101940.
- ATP + dGDP <-> ADP + dGTP in the cytosol. ATP:dGDP phosphotransferase (EC 2.7.4.6), no gene assigned. KEGG R01857; MetaNetX MNXR96118.
- ATP + dTDP <-> ADP + TTP in the cytosol. ATP:dTDP phosphotransferase (EC 2.7.4.6), no gene assigned. KEGG R02093; MetaNetX MNXR101937.
- ATP + dCDP <-> ADP + dCTP in the cytosol. ATP:dCDP phosphotransferase (EC 2.7.4.6), no gene assigned. KEGG R02326; MetaNetX MNXR101939.
- ATP + dUDP <-> ADP + dUTP in the cytosol. ATP:dUDP phosphotransferase (EC 2.7.4.6), no gene assigned. KEGG R02331; MetaNetX MNXR101938.
- ATP + dIDP <-> ADP + dITP in the cytosol. ATP:dIDP phosphotransferase (EC 2.7.4.6), no gene assigned. KEGG R03530; MetaNetX MNXR101934.